One subsystem of Model Exported from COBRA Toolbox (emilpaulitz/PCM), a genome-scale metabolic model of an organism or community that the file does not name: 8 reactions and 7 genes.

reaction | equation | compartment | EC | gene rule | PMID
ATP:L-aspartate 4-phosphotransferase | Adenosine 5-triphosphate + Aspartate -> Adenosine 5-diphosphate + Aspartyl-4-phosphate | chloroplast | 2.7.2.4 | ATCol_0_3G11030 or ATCol_0_4G31180 or ATCol_0_5G20620 | -
L-Aspartate-4-semialdehyde:NADP+ oxidoreductase (phosphorylating) | Nicotinamide adenine dinucleotide phosphate + Orthophosphate + Aspartate 4-semialdehyde <-> Nicotinamide adenine dinucleotide phosphate - reduced + H+, proton + Aspartyl-4-phosphate | chloroplast | 1.2.1.11 | - | -
L-Homoserine:NAD+ oxidoreductase | Nicotinamide adenine dinucleotide + Homoserine <-> Nicotinamide adenine dinucleotide - reduced + H+, proton + Aspartate 4-semialdehyde | chloroplast | 1.1.1.3 | ATCol_0_4G31180 | -
L-homoserine:NADP+ oxidoreductase | Nicotinamide adenine dinucleotide phosphate + Homoserine <-> Nicotinamide adenine dinucleotide phosphate - reduced + H+, proton + Aspartate 4-semialdehyde | chloroplast | 1.1.1.3 | ATCol_0_4G31180 | -
2,3,4,5-tetrahydrodipicolinate:NAD+ 4-oxidoreductase | H2O, water + Nicotinamide adenine dinucleotide + 2,3,4,5-Tetrahydrodipicolinate <-> Nicotinamide adenine dinucleotide - reduced + H+, proton + (2S,4S)-4-Hydroxy-2,3,4,5-tetrahydrodipicolinate | chloroplast | 1.17.1.8 | ATCol_0_2G48370 or ATCol_0_3G53330 | -
2,3,4,5-tetrahydrodipicolinate:NADP+ 4-oxidoreductase | H2O, water + Nicotinamide adenine dinucleotide phosphate + 2,3,4,5-Tetrahydrodipicolinate <-> Nicotinamide adenine dinucleotide phosphate - reduced + H+, proton + (2S,4S)-4-Hydroxy-2,3,4,5-tetrahydrodipicolinate | chloroplast | 1.17.1.8 | ATCol_0_2G48370 or ATCol_0_3G53330 | -
LL-2,6-diaminoheptanedioate:2-oxoglutarate aminotransferase | alpha-Ketoglutarate, 2-Oxoglutarate + Diaminopimelate <-> H2O, water + Glutamate + H+, proton + 2,3,4,5-Tetrahydrodipicolinate | chloroplast | 2.6.1.83 | ATCol_0_4G44710 | -
LL-2,6-Diaminoheptanedioate 2-epimerase | Diaminopimelate <-> meso-Diaminopimelate | chloroplast | 5.1.1.7 | ATCol_0_3G47630 | -

Genes: ATCol_0_3G11030, ATCol_0_4G31180, ATCol_0_5G20620, ATCol_0_3G47630, ATCol_0_2G48370, ATCol_0_3G53330, ATCol_0_4G44710

Subsystem: Lysine biosynthesis